Pathway: Cysteine and methionine metabolism - Klebsiella sp. LTGPAF-6F
KEGG pathway kll00270
Organism: Klebsiella sp. LTGPAF-6F (Prokaryotes > Bacteria > Enterobacteria > Klebsiella)
Derived from the reference map by orthology, which does not show that the pathway is active here.
Class: Metabolism > Amino acid metabolism

## Methionine salvage pathway (module M00034, complete in this genome)
Step 1: L-Methionine => S-Adenosyl-L-methionine. Orthophosphate + Diphosphate + S-Adenosyl-L-methionine <=> ATP + L-Methionine + H2O (R00177, EC 2.5.1.6). Catalysed by S-adenosylmethionine synthetase: BJF97_24830.
Step 2: S-Adenosyl-L-methionine => S-Adenosylmethioninamine. S-Adenosyl-L-methionine + H+ <=> S-Adenosylmethioninamine + CO2 (R00178, EC 4.1.1.50). Catalysed by S-adenosylmethionine decarboxylase: BJF97_05380.
Step 3: S-Adenosylmethioninamine => 5'-Methylthioadenosine. S-Adenosylmethioninamine + Putrescine <=> 5'-Methylthioadenosine + Spermidine (R01920, EC 2.5.1.16). Catalysed by spermidine synthase: BJF97_05385.
Step 4: 5'-Methylthioadenosine => 5-Methylthio-D-ribose. 5'-Methylthioadenosine + H2O <=> Adenine + 5-Methylthio-D-ribose (R01401, EC 3.2.2.9). Catalysed by adenosylhomocysteine nucleosidase: BJF97_05670.
Step 5: 5-Methylthio-D-ribose => S-Methyl-5-thio-D-ribose 1-phosphate. ATP + 5-Methylthio-D-ribose <=> ADP + S-Methyl-5-thio-D-ribose 1-phosphate (R04143, EC 2.7.1.100). Catalysed by 5-methylthioribose kinase: BJF97_08340.
Alternative to steps 4-5: 5'-Methylthioadenosine => S-Methyl-5-thio-D-ribose 1-phosphate. 5'-Methylthioadenosine + Orthophosphate <=> Adenine + S-Methyl-5-thio-D-ribose 1-phosphate (R01402, EC 2.4.2.28). Catalysed by purine-nucleoside/S-methyl-5'-thioadenosine phosphorylase / adenosine deaminase: BJF97_16815, BJF97_21835.
Step 6: S-Methyl-5-thio-D-ribose 1-phosphate <=> S-Methyl-5-thio-D-ribulose 1-phosphate (R04420, EC 5.3.1.23). Catalysed by methylthioribose-1-phosphate isomerase: BJF97_08345.
Step 7: S-Methyl-5-thio-D-ribulose 1-phosphate => 2,3-Diketo-5-methylthiopentyl-1-phosphate. S-Methyl-5-thio-D-ribulose 1-phosphate <=> 2,3-Diketo-5-methylthiopentyl-1-phosphate + H2O (R07392, EC 4.2.1.109). Catalysed by methylthioribulose-1-phosphate dehydratase: BJF97_08385.
Step 8: 2,3-Diketo-5-methylthiopentyl-1-phosphate => 2-Hydroxy-3-keto-5-methylthiopentenyl-1-phosphate. Reaction R07393. No gene is listed for this step.
Step 9: 2-Hydroxy-3-keto-5-methylthiopentenyl-1-phosphate => 1,2-Dihydroxy-5-(methylthio)pent-1-en-3-one. Reaction R07394. No gene is listed for this step.
Alternative to steps 8-9: 2,3-Diketo-5-methylthiopentyl-1-phosphate => 1,2-Dihydroxy-5-(methylthio)pent-1-en-3-one. 2,3-Diketo-5-methylthiopentyl-1-phosphate + H2O <=> 1,2-Dihydroxy-5-(methylthio)pent-1-en-3-one + Orthophosphate (R07395, EC 3.1.3.77). Catalysed by enolase-phosphatase E1: BJF97_08435.
Step 10: 1,2-Dihydroxy-5-(methylthio)pent-1-en-3-one => 4-Methylthio-2-oxobutanoic acid. 1,2-Dihydroxy-5-(methylthio)pent-1-en-3-one + Oxygen <=> 4-Methylthio-2-oxobutanoic acid + Formate (R07364, EC 1.13.11.54). Catalysed by 1,2-dihydroxy-3-keto-5-methylthiopentene dioxygenase: BJF97_08430.
Step 11: 4-Methylthio-2-oxobutanoic acid => L-Methionine. 4-Methylthio-2-oxobutanoic acid + L-Glutamate <=> L-Methionine + 2-Oxoglutarate (R07396, EC 2.6.1.57). Catalysed by aromatic-amino-acid transaminase: BJF97_01700.

## Methionine biosynthesis, aspartate => homoserine => methionine (module M00017, complete in this genome)
Step 1: L-Aspartate => 4-Phospho-L-aspartate. ATP + L-Aspartate <=> ADP + 4-Phospho-L-aspartate (R00480, EC 2.7.2.4). Catalysed by aspartate kinase: BJF97_01550; bifunctional aspartokinase / homoserine dehydrogenase 1: BJF97_04695; bifunctional aspartokinase / homoserine dehydrogenase 2: BJF97_00585.
Step 2: 4-Phospho-L-aspartate => L-Aspartate 4-semialdehyde. L-Aspartate 4-semialdehyde + Orthophosphate + NADP+ <=> 4-Phospho-L-aspartate + NADPH + H+ (R02291, EC 1.2.1.11). Catalysed by aspartate-semialdehyde dehydrogenase: BJF97_13490, BJF97_26925.
Step 3: L-Aspartate 4-semialdehyde <=> L-Homoserine. L-Homoserine + NAD+ <=> L-Aspartate 4-semialdehyde + NADH + H+ (R01773, EC 1.1.1.3). Catalysed by bifunctional aspartokinase / homoserine dehydrogenase 1: BJF97_04695; bifunctional aspartokinase / homoserine dehydrogenase 2: BJF97_00585. Alternatively: L-Homoserine + NADP+ <=> L-Aspartate 4-semialdehyde + NADPH + H+ (R01775, EC 1.1.1.3). Catalysed by bifunctional aspartokinase / homoserine dehydrogenase 1: BJF97_04695; bifunctional aspartokinase / homoserine dehydrogenase 2: BJF97_00585.
Step 4: L-Homoserine <=> O-Succinyl-L-homoserine. Succinyl-CoA + L-Homoserine <=> CoA + O-Succinyl-L-homoserine (R01777, EC 2.3.1.46). Catalysed by homoserine O-succinyltransferase/O-acetyltransferase: BJF97_01425.
Step 5: O-Succinyl-L-homoserine => L-Cystathionine. O-Succinyl-L-homoserine + L-Cysteine <=> L-Cystathionine + Succinate (R03260, EC 2.5.1.48). Catalysed by cystathionine gamma-synthase: BJF97_00580.
Step 6: From the product of step 3: L-Homoserine => O-Phospho-L-homoserine. ATP + L-Homoserine <=> ADP + O-Phospho-L-homoserine (R01771, EC 2.7.1.39). Catalysed by homoserine kinase: BJF97_04700.
Step 7: O-Phospho-L-homoserine => L-Cystathionine. Reaction R13363. No gene is listed for this step.
Step 8: L-Cystathionine => L-Homocysteine. L-Cystathionine + H2O <=> L-Homocysteine + Ammonia + Pyruvate (R01286, EC 4.4.1.13). Catalysed by cysteine-S-conjugate beta-lyase: BJF97_25105; cysteine-S-conjugate beta-lyase: BJF97_16075.
Step 9: L-Homocysteine => L-Methionine. 5-Methyltetrahydrofolate + L-Homocysteine <=> Tetrahydrofolate + L-Methionine (R00946, EC 2.1.1.13). Catalysed by 5-methyltetrahydrofolate--homocysteine methyltransferase: BJF97_01455. Alternatively: 5-Methyltetrahydropteroyltri-L-glutamate + L-Homocysteine <=> Tetrahydropteroyltri-L-glutamate + L-Methionine (R04405, EC 2.1.1.14). Catalysed by 5-methyltetrahydropteroyltriglutamate--homocysteine methyltransferase: BJF97_01070, BJF97_15575.

## Methionine degradation (module M00035, complete in this genome)
Step 1: L-Methionine => S-Adenosyl-L-methionine. Reaction R00177 (BJF97_24830), as in step 1 of module M00034.
Step 2: S-Adenosyl-L-methionine => S-Adenosyl-L-homocysteine. S-Adenosyl-L-methionine + DNA cytosine <=> S-Adenosyl-L-homocysteine + 5-Methylcytosine in DNA (R04858, EC 2.1.1.37). Catalysed by DNA (cytosine-5)-methyltransferase 1: BJF97_11965, BJF97_18375, BJF97_22225, BJF97_29980, BJF97_31600.
Step 3: S-Adenosyl-L-homocysteine => L-Homocysteine. S-Adenosyl-L-homocysteine + H2O <=> Adenosine + L-Homocysteine (R00192, EC 3.13.2.1). Catalysed by adenosylhomocysteinase: BJF97_19095.
Step 4: L-Serine + L-Homocysteine => L-Cystathionine. L-Serine + L-Homocysteine <=> L-Cystathionine + H2O (R01290, EC 4.2.1.22). Catalysed by cystathionine beta-synthase: BJF97_25020.

## Cysteine biosynthesis, serine => cysteine (module M00021, complete in this genome)
Step 1: L-Serine <=> O-Acetyl-L-serine. L-Serine + Acetyl-CoA <=> O-Acetyl-L-serine + CoA (R00586, EC 2.3.1.30). Catalysed by serine O-acetyltransferase: BJF97_27970.
Step 2: O-Acetyl-L-serine + Hydrogen sulfide => L-Cysteine. O-Acetyl-L-serine + Hydrogen sulfide <=> L-Cysteine + Acetate (R00897, EC 2.5.1.47). Catalysed by cysteine synthase: BJF97_21035.

## Cysteine biosynthesis, methionine => cysteine (module M00609, partly present)
Step 1: L-Methionine => S-Adenosyl-L-methionine. Reaction R00177 (BJF97_24830), as in step 1 of module M00034.
Step 2: S-Adenosyl-L-methionine => S-Adenosyl-L-homocysteine. Reaction R10404. No gene is listed for this step.
Step 3: S-Adenosyl-L-homocysteine => S-Ribosyl-L-homocysteine. S-Adenosyl-L-homocysteine + H2O <=> S-Ribosyl-L-homocysteine + Adenine (R00194, EC 3.2.2.9). Catalysed by adenosylhomocysteine nucleosidase: BJF97_05670.
Step 4: S-Ribosyl-L-homocysteine => L-Homocysteine. S-Ribosyl-L-homocysteine <=> (S)-4,5-Dihydroxypentane-2,3-dione + L-Homocysteine (R01291, EC 4.4.1.21). Catalysed by S-ribosylhomocysteine lyase: BJF97_22670.
Step 5: L-Homocysteine => L-Cystathionine. Reaction R10305. No gene is listed for this step.
Step 6: L-Cystathionine <=> L-Cysteine. L-Cystathionine + H2O <=> L-Cysteine + Ammonia + 2-Oxobutanoate (R01001, EC 4.4.1.1). Catalysed by cystathionine gamma-lyase: BJF97_25025.

## Further reactions
1,2-Dihydroxy-5-(methylthio)pent-1-en-3-one => 3-(Methylthio)propanoate. 1,2-Dihydroxy-5-(methylthio)pent-1-en-3-one + Oxygen <=> 3-(Methylthio)propanoate + Formate + CO (R07363, EC 1.13.11.53). Catalysed by 1,2-dihydroxy-3-keto-5-methylthiopentene dioxygenase: BJF97_08430.
L-Homocysteine => L-Methionine. S-Methyl-L-methionine + L-Homocysteine <=> 2 L-Methionine (R11063, EC 2.1.1.10). Catalysed by homocysteine S-methyltransferase: BJF97_06555.
L-Homoserine => O-Acetyl-L-homoserine. Acetyl-CoA + L-Homoserine <=> CoA + O-Acetyl-L-homoserine (R01776, EC 2.3.1.31). Catalysed by homoserine O-succinyltransferase/O-acetyltransferase: BJF97_01425.
O-Acetyl-L-homoserine => L-Homocysteine. O-Acetyl-L-homoserine + Thiosulfate + Thioredoxin + H+ <=> L-Homocysteine + Sulfite + Thioredoxin disulfide + Acetate (R02026). Catalysed by cystathionine gamma-synthase: BJF97_00580.
O-Acetyl-L-homoserine => L-Cystathionine. O-Acetyl-L-homoserine + L-Cysteine <=> L-Cystathionine + Acetate (R03217, EC 2.5.1.48). Catalysed by cystathionine gamma-synthase: BJF97_00580.
O-Succinyl-L-homoserine => 2-Oxobutanoate. O-Succinyl-L-homoserine + H2O <=> 2-Oxobutanoate + Succinate + Ammonia (R00999, EC 2.5.1.48). Catalysed by cystathionine gamma-synthase: BJF97_00580.
2-Oxobutanoate <=> (S)-2-Aminobutanoate. (S)-2-Aminobutanoate + 2-Oxoglutarate <=> 2-Oxobutanoate + L-Glutamate (R10991, EC 2.6.1.42). Catalysed by branched-chain amino acid aminotransferase: BJF97_00760, BJF97_10855, BJF97_31570.
(S)-2-Aminobutanoate => gamma-L-Glutamyl-L-2-aminobutyrate. ATP + L-Glutamate + (S)-2-Aminobutanoate <=> ADP + Orthophosphate + gamma-L-Glutamyl-L-2-aminobutyrate (R10993, EC 6.3.2.2). Catalysed by glutamate---cysteine ligase: BJF97_22675.
O-Succinyl-L-homoserine => L-Homocysteine. O-Succinyl-L-homoserine + Hydrogen sulfide <=> L-Homocysteine + Succinate (R01288, EC 2.5.1.48). Catalysed by cystathionine gamma-synthase: BJF97_00580.
L-Cysteine <=> Pyruvate. L-Cysteine + H2O <=> Hydrogen sulfide + Pyruvate + Ammonia (R00782, EC 4.4.1.1, 4.4.1.13, 4.4.1.28). Catalysed by cystathionine gamma-lyase: BJF97_25025; cysteine-S-conjugate beta-lyase: BJF97_25105; cysteine-S-conjugate beta-lyase: BJF97_16075; L-cysteine desulfidase: BJF97_07100.
3-Sulfino-L-alanine => 3-Sulfinylpyruvate. 3-Sulfino-L-alanine + 2-Oxoglutarate <=> 3-Sulfinylpyruvate + L-Glutamate (R02619, EC 2.6.1.1). Catalysed by aspartate aminotransferase: BJF97_07620, BJF97_10715, BJF97_13020; aspartate aminotransferase: BJF97_10435.
Mercaptopyruvate => 3-Mercaptolactate. 3-Mercaptolactate + NAD+ <=> Mercaptopyruvate + NADH + H+ (R03104, EC 1.1.1.27). Catalysed by L-lactate dehydrogenase: BJF97_15475.
Mercaptopyruvate => Pyruvate. Mercaptopyruvate + Thioredoxin <=> Hydrogen sulfide + Pyruvate + Thioredoxin disulfide (R03105, EC 2.8.1.2). Catalysed by thiosulfate/3-mercaptopyruvate sulfurtransferase: BJF97_21510.
L-Cysteine <=> Mercaptopyruvate. L-Cysteine + 2-Oxoglutarate <=> Mercaptopyruvate + Glutamate (R00896, EC 2.6.1.1). Catalysed by aspartate aminotransferase: BJF97_07620, BJF97_10715, BJF97_13020; aspartate aminotransferase: BJF97_10435.
L-Cysteate <=> 3-Sulfopyruvate. L-Cysteate + 2-Oxoglutarate <=> 3-Sulfopyruvate + L-Glutamate (R02433, EC 2.6.1.1). Catalysed by aspartate aminotransferase: BJF97_07620, BJF97_10715, BJF97_13020; aspartate aminotransferase: BJF97_10435.
L-Cysteine <=> D-Cysteine (R00903, EC 5.1.1.10). Catalysed by amino-acid racemase: BJF97_23995.
D-Cysteine => Pyruvate. D-Cysteine + H2O <=> Hydrogen sulfide + Ammonia + Pyruvate (R01874, EC 4.4.1.15). Catalysed by D-cysteine desulfhydrase: BJF97_18315.
L-Cystine => Thiocysteine. L-Cystine + H2O <=> Pyruvate + Ammonia + Thiocysteine (R02408, EC 4.4.1.1, 4.4.1.13). Catalysed by cystathionine gamma-lyase: BJF97_25025; cysteine-S-conjugate beta-lyase: BJF97_25105; cysteine-S-conjugate beta-lyase: BJF97_16075.
L-Serine => Dehydroalanine. L-Serine <=> Dehydroalanine + H2O (R00590, EC 4.3.1.17). Catalysed by L-serine dehydratase: BJF97_14795, BJF97_17810, BJF97_23490.
O-Phospho-L-serine <=> 3-Phosphonooxypyruvate. O-Phospho-L-serine + 2-Oxoglutarate <=> 3-Phosphonooxypyruvate + L-Glutamate (R04173, EC 2.6.1.52). Catalysed by phosphoserine aminotransferase: BJF97_10325.
3-Phosphonooxypyruvate <=> 3-Phospho-D-glycerate. 3-Phospho-D-glycerate + NAD+ <=> 3-Phosphonooxypyruvate + NADH + H+ (R01513, EC 1.1.1.95). Catalysed by D-3-phosphoglycerate dehydrogenase / 2-oxoglutarate reductase: BJF97_08395, BJF97_15200, BJF97_24715, BJF97_27330.
O-Phospho-L-serine => L-Cysteine. O-Phospho-L-serine + Hydrogen sulfide <=> L-Cysteine + Orthophosphate (R07274, EC 2.5.1.47). Catalysed by cysteine synthase: BJF97_21035.
O-Acetyl-L-serine => S-Sulfo-L-cysteine. O-Acetyl-L-serine + Thiosulfate <=> S-Sulfo-L-cysteine + Acetate (R03132, EC 2.5.1.144). Catalysed by S-sulfo-L-cysteine synthase (O-acetyl-L-serine-dependent): BJF97_21085.
L-Methionine S-oxide => L-Methionine. L-Methionine + Thioredoxin disulfide + H2O <=> L-Methionine S-oxide + Thioredoxin (R02025, EC 1.8.4.14). Catalysed by L-methionine (R)-S-oxide reductase: BJF97_17915.
(2R)-3-Sulfolactate <=> 3-Sulfopyruvate. (2R)-3-Sulfolactate + NAD+ <=> 3-Sulfopyruvate + NADH + H+ (R07136, EC 1.1.1.37). Catalysed by malate dehydrogenase: BJF97_26170.

## Modules complete in this genome
Cysteine biosynthesis, serine => cysteine (M00021)
Methionine degradation (M00035)
Methionine salvage pathway (M00034)
Cysteine biosynthesis, homocysteine + serine => cysteine (M00338)
Methionine biosynthesis, aspartate => homoserine => methionine (M00017)
